Transport in an organism or community that the file does not name (part 10 of 14)
Subsystem of metannogen (qiqiguana/candor), a genome-scale metabolic model of an organism or community that the file does not name. It holds 2235 reactions.
The model file names no subsystems; reactions are grouped by the subsystem or pathway that their identifiers have in BiGG, VMH, KEGG or MetaCyc, so a group may be only a fragment of its pathway.

- L_Cysteine [outside the cell] + L_Threonine [cytosol] <=> L_Cysteine [cytosol] + L_Threonine [outside the cell]. L_Cysteine@ext + L_Threonine@cyto <=> L_Cysteine@cyto + L_Threonine@ext, no gene assigned.
- L_Cysteine [outside the cell] + L_Threonine [cytosol] + Sodium [outside the cell] <=> L_Cysteine [cytosol] + L_Threonine [outside the cell] + Sodium [cytosol]. L_Cysteine@ext + L_Threonine@cyto + Sodium@ext <=> L_Cysteine@cyto + L_Threonine@ext + Sodium@cyto, no gene assigned.
- L_Threonine [outside the cell] + L_Cysteine [cytosol] + Sodium [outside the cell] <=> L_Threonine [cytosol] + L_Cysteine [outside the cell] + Sodium [cytosol]. L_Threonine@ext + L_Cysteine@cyto + Sodium@ext <=> L_Threonine@cyto + L_Cysteine@ext + Sodium@cyto, no gene assigned.
- L_Homoserine [outside the cell] + L_Cysteine [cytosol] <=> L_Homoserine [cytosol] + L_Cysteine [outside the cell]. L_Homoserine@ext + L_Cysteine@cyto <=> L_Homoserine@cyto + L_Cysteine@ext, no gene assigned.
- L_Cysteine [outside the cell] + L_Homoserine [cytosol] <=> L_Cysteine [cytosol] + L_Homoserine [outside the cell]. L_Cysteine@ext + L_Homoserine@cyto <=> L_Cysteine@cyto + L_Homoserine@ext, no gene assigned.
- L_Homoserine [outside the cell] + L_Cysteine [cytosol] <=> L_Homoserine [cytosol] + L_Cysteine [outside the cell]. L_Homoserine@ext + L_Cysteine@cyto <=> L_Homoserine@cyto + L_Cysteine@ext, no gene assigned.
- L_Cysteine [outside the cell] + L_Homoserine [cytosol] <=> L_Cysteine [cytosol] + L_Homoserine [outside the cell]. L_Cysteine@ext + L_Homoserine@cyto <=> L_Cysteine@cyto + L_Homoserine@ext, no gene assigned.
- L_Cysteine [outside the cell] + L_Homoserine [cytosol] + Sodium [outside the cell] <=> L_Cysteine [cytosol] + L_Homoserine [outside the cell] + Sodium [cytosol]. L_Cysteine@ext + L_Homoserine@cyto + Sodium@ext <=> L_Cysteine@cyto + L_Homoserine@ext + Sodium@cyto, no gene assigned.
- L_Homoserine [outside the cell] + L_Cysteine [cytosol] + Sodium [outside the cell] <=> L_Homoserine [cytosol] + L_Cysteine [outside the cell] + Sodium [cytosol]. L_Homoserine@ext + L_Cysteine@cyto + Sodium@ext <=> L_Homoserine@cyto + L_Cysteine@ext + Sodium@cyto, no gene assigned.
- L_Citrulline [outside the cell] + L_Cysteine [cytosol] <=> L_Citrulline [cytosol] + L_Cysteine [outside the cell]. L_Citrulline@ext + L_Cysteine@cyto <=> L_Citrulline@cyto + L_Cysteine@ext, no gene assigned.
- L_Cysteine [outside the cell] + Sodium [outside the cell] + L_Citrulline [cytosol] <=> L_Cysteine [cytosol] + Sodium [cytosol] + L_Citrulline [outside the cell]. L_Cysteine@ext + Sodium@ext + L_Citrulline@cyto <=> L_Cysteine@cyto + Sodium@cyto + L_Citrulline@ext, no gene assigned.
- L_Cysteine [outside the cell] + L_Isoleucine [cytosol] <=> L_Cysteine [cytosol] + L_Isoleucine [outside the cell]. L_Cysteine@ext + L_Isoleucine@cyto <=> L_Cysteine@cyto + L_Isoleucine@ext, no gene assigned.
- L_Isoleucine [outside the cell] + L_Cysteine [cytosol] <=> L_Isoleucine [cytosol] + L_Cysteine [outside the cell]. L_Isoleucine@ext + L_Cysteine@cyto <=> L_Isoleucine@cyto + L_Cysteine@ext, no gene assigned.
- L_Cysteine [outside the cell] + L_Isoleucine [cytosol] <=> L_Cysteine [cytosol] + L_Isoleucine [outside the cell]. L_Cysteine@ext + L_Isoleucine@cyto <=> L_Cysteine@cyto + L_Isoleucine@ext, no gene assigned.
- L_Cysteine [outside the cell] + L_Isoleucine [cytosol] + Sodium [outside the cell] <=> L_Cysteine [cytosol] + L_Isoleucine [outside the cell] + Sodium [cytosol]. L_Cysteine@ext + L_Isoleucine@cyto + Sodium@ext <=> L_Cysteine@cyto + L_Isoleucine@ext + Sodium@cyto, no gene assigned.
- L_Isoleucine [outside the cell] + L_Cysteine [cytosol] + Sodium [outside the cell] <=> L_Isoleucine [cytosol] + L_Cysteine [outside the cell] + Sodium [cytosol]. L_Isoleucine@ext + L_Cysteine@cyto + Sodium@ext <=> L_Isoleucine@cyto + L_Cysteine@ext + Sodium@cyto, no gene assigned.
- L_Leucine [outside the cell] + L_Isoleucine [cytosol] <=> L_Leucine [cytosol] + L_Isoleucine [outside the cell]. L_Leucine@ext + L_Isoleucine@cyto <=> L_Leucine@cyto + L_Isoleucine@ext, no gene assigned.
- L_Leucine [outside the cell] <=> L_Leucine [cytosol]. L_Leucine@ext <=> L_Leucine@cyto, no gene assigned.
- L_Leucine [lysosome] <=> L_Leucine [cytosol]. L_Leucine@A <=> L_Leucine@B, no gene assigned.
- L_Leucine [cytosol] => L_Leucine [mitochondrium]. L_Leucine@A __> L_Leucine@B, no gene assigned.
- L_Leucine [outside the cell] + L_Leucine [cytosol] + Sodium [outside the cell] <=> L_Leucine [cytosol] + L_Leucine [outside the cell] + Sodium [cytosol]. L_Leucine@ext + L_Leucine@cyto + Sodium@ext <=> L_Leucine@cyto + L_Leucine@ext + Sodium@cyto, no gene assigned.
- L_Leucine [cytosol] + Sodium [cytosol] <=> L_Leucine [outside the cell] + Sodium [outside the cell]. L_Leucine@A + Sodium@A <=> L_Leucine@B + Sodium@B, no gene assigned.
- L_Histidine [outside the cell] + L_Leucine [cytosol] <=> L_Histidine [cytosol] + L_Leucine [outside the cell]. L_Histidine@ext + L_Leucine@cyto <=> L_Histidine@cyto + L_Leucine@ext, no gene assigned.
- L_Leucine [outside the cell] + Sodium [outside the cell] + L_Histidine [cytosol] <=> L_Leucine [cytosol] + Sodium [cytosol] + L_Histidine [outside the cell]. L_Leucine@ext + Sodium@ext + L_Histidine@cyto <=> L_Leucine@cyto + Sodium@cyto + L_Histidine@ext, no gene assigned.
- L_Proline [outside the cell] + L_Leucine [cytosol] <=> L_Proline [cytosol] + L_Leucine [outside the cell]. L_Proline@ext + L_Leucine@cyto <=> L_Proline@cyto + L_Leucine@ext, no gene assigned.
- L_Leucine [outside the cell] + L_Proline [cytosol] <=> L_Leucine [cytosol] + L_Proline [outside the cell]. L_Leucine@ext + L_Proline@cyto <=> L_Leucine@cyto + L_Proline@ext, no gene assigned.
- L_Proline [outside the cell] + L_Leucine [cytosol] <=> L_Proline [cytosol] + L_Leucine [outside the cell]. L_Proline@ext + L_Leucine@cyto <=> L_Proline@cyto + L_Leucine@ext, no gene assigned.
- L_Leucine [outside the cell] + L_Proline [cytosol] + Sodium [outside the cell] <=> L_Leucine [cytosol] + L_Proline [outside the cell] + Sodium [cytosol]. L_Leucine@ext + L_Proline@cyto + Sodium@ext <=> L_Leucine@cyto + L_Proline@ext + Sodium@cyto, no gene assigned.
- L_Proline [outside the cell] + L_Leucine [cytosol] + Sodium [outside the cell] <=> L_Proline [cytosol] + L_Leucine [outside the cell] + Sodium [cytosol]. L_Proline@ext + L_Leucine@cyto + Sodium@ext <=> L_Proline@cyto + L_Leucine@ext + Sodium@cyto, no gene assigned.
- L_Leucine [outside the cell] + L_Asparagine [cytosol] <=> L_Leucine [cytosol] + L_Asparagine [outside the cell]. L_Leucine@ext + L_Asparagine@cyto <=> L_Leucine@cyto + L_Asparagine@ext, no gene assigned.
- L_Asparagine [outside the cell] + L_Leucine [cytosol] <=> L_Asparagine [cytosol] + L_Leucine [outside the cell]. L_Asparagine@ext + L_Leucine@cyto <=> L_Asparagine@cyto + L_Leucine@ext, no gene assigned.
- L_Leucine [outside the cell] + L_Asparagine [cytosol] <=> L_Leucine [cytosol] + L_Asparagine [outside the cell]. L_Leucine@ext + L_Asparagine@cyto <=> L_Leucine@cyto + L_Asparagine@ext, no gene assigned.
- L_Asparagine [outside the cell] + L_Leucine [cytosol] <=> L_Asparagine [cytosol] + L_Leucine [outside the cell]. L_Asparagine@ext + L_Leucine@cyto <=> L_Asparagine@cyto + L_Leucine@ext, no gene assigned.
- L_Leucine [outside the cell] + L_Asparagine [cytosol] + Sodium [outside the cell] <=> L_Leucine [cytosol] + L_Asparagine [outside the cell] + Sodium [cytosol]. L_Leucine@ext + L_Asparagine@cyto + Sodium@ext <=> L_Leucine@cyto + L_Asparagine@ext + Sodium@cyto, no gene assigned.
- L_Asparagine [outside the cell] + L_Leucine [cytosol] + Sodium [outside the cell] <=> L_Asparagine [cytosol] + L_Leucine [outside the cell] + Sodium [cytosol]. L_Asparagine@ext + L_Leucine@cyto + Sodium@ext <=> L_Asparagine@cyto + L_Leucine@ext + Sodium@cyto, no gene assigned.
- L_Valine [outside the cell] + L_Leucine [cytosol] <=> L_Valine [cytosol] + L_Leucine [outside the cell]. L_Valine@ext + L_Leucine@cyto <=> L_Valine@cyto + L_Leucine@ext, no gene assigned.
- L_Leucine [outside the cell] + L_Valine [cytosol] <=> L_Leucine [cytosol] + L_Valine [outside the cell]. L_Leucine@ext + L_Valine@cyto <=> L_Leucine@cyto + L_Valine@ext, no gene assigned.
- L_Valine [outside the cell] + L_Leucine [cytosol] <=> L_Valine [cytosol] + L_Leucine [outside the cell]. L_Valine@ext + L_Leucine@cyto <=> L_Valine@cyto + L_Leucine@ext, no gene assigned.
- L_Leucine [outside the cell] + L_Valine [cytosol] + Sodium [outside the cell] <=> L_Leucine [cytosol] + L_Valine [outside the cell] + Sodium [cytosol]. L_Leucine@ext + L_Valine@cyto + Sodium@ext <=> L_Leucine@cyto + L_Valine@ext + Sodium@cyto, no gene assigned.
- L_Valine [outside the cell] + L_Leucine [cytosol] + Sodium [outside the cell] <=> L_Valine [cytosol] + L_Leucine [outside the cell] + Sodium [cytosol]. L_Valine@ext + L_Leucine@cyto + Sodium@ext <=> L_Valine@cyto + L_Leucine@ext + Sodium@cyto, no gene assigned.
- L_Threonine [outside the cell] + L_Leucine [cytosol] <=> L_Threonine [cytosol] + L_Leucine [outside the cell]. L_Threonine@ext + L_Leucine@cyto <=> L_Threonine@cyto + L_Leucine@ext, no gene assigned.
- L_Leucine [outside the cell] + L_Threonine [cytosol] <=> L_Leucine [cytosol] + L_Threonine [outside the cell]. L_Leucine@ext + L_Threonine@cyto <=> L_Leucine@cyto + L_Threonine@ext, no gene assigned.
- L_Threonine [outside the cell] + L_Leucine [cytosol] <=> L_Threonine [cytosol] + L_Leucine [outside the cell]. L_Threonine@ext + L_Leucine@cyto <=> L_Threonine@cyto + L_Leucine@ext, no gene assigned.
- L_Leucine [outside the cell] + L_Threonine [cytosol] <=> L_Leucine [cytosol] + L_Threonine [outside the cell]. L_Leucine@ext + L_Threonine@cyto <=> L_Leucine@cyto + L_Threonine@ext, no gene assigned.
- L_Leucine [outside the cell] + L_Threonine [cytosol] + Sodium [outside the cell] <=> L_Leucine [cytosol] + L_Threonine [outside the cell] + Sodium [cytosol]. L_Leucine@ext + L_Threonine@cyto + Sodium@ext <=> L_Leucine@cyto + L_Threonine@ext + Sodium@cyto, no gene assigned.
- L_Threonine [outside the cell] + L_Leucine [cytosol] + Sodium [outside the cell] <=> L_Threonine [cytosol] + L_Leucine [outside the cell] + Sodium [cytosol]. L_Threonine@ext + L_Leucine@cyto + Sodium@ext <=> L_Threonine@cyto + L_Leucine@ext + Sodium@cyto, no gene assigned.
- L_Homoserine [outside the cell] + L_Leucine [cytosol] <=> L_Homoserine [cytosol] + L_Leucine [outside the cell]. L_Homoserine@ext + L_Leucine@cyto <=> L_Homoserine@cyto + L_Leucine@ext, no gene assigned.
- L_Leucine [outside the cell] + L_Homoserine [cytosol] <=> L_Leucine [cytosol] + L_Homoserine [outside the cell]. L_Leucine@ext + L_Homoserine@cyto <=> L_Leucine@cyto + L_Homoserine@ext, no gene assigned.
- L_Homoserine [outside the cell] + L_Leucine [cytosol] <=> L_Homoserine [cytosol] + L_Leucine [outside the cell]. L_Homoserine@ext + L_Leucine@cyto <=> L_Homoserine@cyto + L_Leucine@ext, no gene assigned.
- L_Leucine [outside the cell] + L_Homoserine [cytosol] + Sodium [outside the cell] <=> L_Leucine [cytosol] + L_Homoserine [outside the cell] + Sodium [cytosol]. L_Leucine@ext + L_Homoserine@cyto + Sodium@ext <=> L_Leucine@cyto + L_Homoserine@ext + Sodium@cyto, no gene assigned.
- L_Homoserine [outside the cell] + L_Leucine [cytosol] + Sodium [outside the cell] <=> L_Homoserine [cytosol] + L_Leucine [outside the cell] + Sodium [cytosol]. L_Homoserine@ext + L_Leucine@cyto + Sodium@ext <=> L_Homoserine@cyto + L_Leucine@ext + Sodium@cyto, no gene assigned.
- L_Citrulline [outside the cell] + L_Leucine [cytosol] <=> L_Citrulline [cytosol] + L_Leucine [outside the cell]. L_Citrulline@ext + L_Leucine@cyto <=> L_Citrulline@cyto + L_Leucine@ext, no gene assigned.
- L_Leucine [outside the cell] + Sodium [outside the cell] + L_Citrulline [cytosol] <=> L_Leucine [cytosol] + Sodium [cytosol] + L_Citrulline [outside the cell]. L_Leucine@ext + Sodium@ext + L_Citrulline@cyto <=> L_Leucine@cyto + Sodium@cyto + L_Citrulline@ext, no gene assigned.
- L_Isoleucine [outside the cell] + L_Leucine [cytosol] <=> L_Isoleucine [cytosol] + L_Leucine [outside the cell]. L_Isoleucine@ext + L_Leucine@cyto <=> L_Isoleucine@cyto + L_Leucine@ext, no gene assigned.
- L_Leucine [outside the cell] + L_Isoleucine [cytosol] <=> L_Leucine [cytosol] + L_Isoleucine [outside the cell]. L_Leucine@ext + L_Isoleucine@cyto <=> L_Leucine@cyto + L_Isoleucine@ext, no gene assigned.
- L_Isoleucine [outside the cell] + L_Leucine [cytosol] <=> L_Isoleucine [cytosol] + L_Leucine [outside the cell]. L_Isoleucine@ext + L_Leucine@cyto <=> L_Isoleucine@cyto + L_Leucine@ext, no gene assigned.
- L_Leucine [outside the cell] + L_Isoleucine [cytosol] + Sodium [outside the cell] <=> L_Leucine [cytosol] + L_Isoleucine [outside the cell] + Sodium [cytosol]. L_Leucine@ext + L_Isoleucine@cyto + Sodium@ext <=> L_Leucine@cyto + L_Isoleucine@ext + Sodium@cyto, no gene assigned.
- L_Isoleucine [outside the cell] + L_Leucine [cytosol] + Sodium [outside the cell] <=> L_Isoleucine [cytosol] + L_Leucine [outside the cell] + Sodium [cytosol]. L_Isoleucine@ext + L_Leucine@cyto + Sodium@ext <=> L_Isoleucine@cyto + L_Leucine@ext + Sodium@cyto, no gene assigned.
- L_Histidine [outside the cell] + L_Isoleucine [cytosol] <=> L_Histidine [cytosol] + L_Isoleucine [outside the cell]. L_Histidine@ext + L_Isoleucine@cyto <=> L_Histidine@cyto + L_Isoleucine@ext, no gene assigned.
- L_Histidine [outside the cell] <=> L_Histidine [cytosol]. L_Histidine@ext <=> L_Histidine@cyto, no gene assigned.
- L_Histidine [lysosome] <=> L_Histidine [cytosol]. L_Histidine@A <=> L_Histidine@B, no gene assigned.
- L_Histidine [outside the cell] + L_Proline [cytosol] <=> L_Histidine [cytosol] + L_Proline [outside the cell]. L_Histidine@ext + L_Proline@cyto <=> L_Histidine@cyto + L_Proline@ext, no gene assigned.
- L_Proline [outside the cell] + Sodium [outside the cell] + L_Histidine [cytosol] <=> L_Proline [cytosol] + Sodium [cytosol] + L_Histidine [outside the cell]. L_Proline@ext + Sodium@ext + L_Histidine@cyto <=> L_Proline@cyto + Sodium@cyto + L_Histidine@ext, no gene assigned.
- L_Histidine [outside the cell] + L_Asparagine [cytosol] <=> L_Histidine [cytosol] + L_Asparagine [outside the cell]. L_Histidine@ext + L_Asparagine@cyto <=> L_Histidine@cyto + L_Asparagine@ext, no gene assigned.
- L_Asparagine [outside the cell] + Sodium [outside the cell] + L_Histidine [cytosol] <=> L_Asparagine [cytosol] + Sodium [cytosol] + L_Histidine [outside the cell]. L_Asparagine@ext + Sodium@ext + L_Histidine@cyto <=> L_Asparagine@cyto + Sodium@cyto + L_Histidine@ext, no gene assigned.
- L_Histidine [outside the cell] + L_Valine [cytosol] <=> L_Histidine [cytosol] + L_Valine [outside the cell]. L_Histidine@ext + L_Valine@cyto <=> L_Histidine@cyto + L_Valine@ext, no gene assigned.
- L_Valine [outside the cell] + Sodium [outside the cell] + L_Histidine [cytosol] <=> L_Valine [cytosol] + Sodium [cytosol] + L_Histidine [outside the cell]. L_Valine@ext + Sodium@ext + L_Histidine@cyto <=> L_Valine@cyto + Sodium@cyto + L_Histidine@ext, no gene assigned.
- L_Histidine [outside the cell] + L_Threonine [cytosol] <=> L_Histidine [cytosol] + L_Threonine [outside the cell]. L_Histidine@ext + L_Threonine@cyto <=> L_Histidine@cyto + L_Threonine@ext, no gene assigned.
- L_Threonine [outside the cell] + Sodium [outside the cell] + L_Histidine [cytosol] <=> L_Threonine [cytosol] + Sodium [cytosol] + L_Histidine [outside the cell]. L_Threonine@ext + Sodium@ext + L_Histidine@cyto <=> L_Threonine@cyto + Sodium@cyto + L_Histidine@ext, no gene assigned.
- L_Histidine [outside the cell] + L_Homoserine [cytosol] <=> L_Histidine [cytosol] + L_Homoserine [outside the cell]. L_Histidine@ext + L_Homoserine@cyto <=> L_Histidine@cyto + L_Homoserine@ext, no gene assigned.
- L_Homoserine [outside the cell] + Sodium [outside the cell] + L_Histidine [cytosol] <=> L_Homoserine [cytosol] + Sodium [cytosol] + L_Histidine [outside the cell]. L_Homoserine@ext + Sodium@ext + L_Histidine@cyto <=> L_Homoserine@cyto + Sodium@cyto + L_Histidine@ext, no gene assigned.
- L_Histidine [outside the cell] + L_Citrulline [cytosol] <=> L_Histidine [cytosol] + L_Citrulline [outside the cell]. L_Histidine@ext + L_Citrulline@cyto <=> L_Histidine@cyto + L_Citrulline@ext, no gene assigned.
- L_Citrulline [outside the cell] + L_Histidine [cytosol] <=> L_Citrulline [cytosol] + L_Histidine [outside the cell]. L_Citrulline@ext + L_Histidine@cyto <=> L_Citrulline@cyto + L_Histidine@ext, no gene assigned.
- L_Histidine [outside the cell] + L_Citrulline [cytosol] <=> L_Histidine [cytosol] + L_Citrulline [outside the cell]. L_Histidine@ext + L_Citrulline@cyto <=> L_Histidine@cyto + L_Citrulline@ext, no gene assigned.
- L_Isoleucine [outside the cell] + Sodium [outside the cell] + L_Histidine [cytosol] <=> L_Isoleucine [cytosol] + Sodium [cytosol] + L_Histidine [outside the cell]. L_Isoleucine@ext + Sodium@ext + L_Histidine@cyto <=> L_Isoleucine@cyto + Sodium@cyto + L_Histidine@ext, no gene assigned.
- L_Histidine [cytosol] + Sodium [cytosol] <=> L_Histidine [outside the cell] + Sodium [outside the cell]. L_Histidine@A + Sodium@A <=> L_Histidine@B + Sodium@B, no gene assigned.
- L_Histidine [outside the cell] + Sodium [outside the cell] <=> L_Histidine [cytosol] + Sodium [cytosol]. L_Histidine@ext + Sodium@ext <=> L_Histidine@cyto + Sodium@cyto, no gene assigned.
- L_Proline [outside the cell] + L_Isoleucine [cytosol] <=> L_Proline [cytosol] + L_Isoleucine [outside the cell]. L_Proline@ext + L_Isoleucine@cyto <=> L_Proline@cyto + L_Isoleucine@ext, no gene assigned.
- L_Proline [outside the cell] <=> L_Proline [cytosol]. L_Proline@ext <=> L_Proline@cyto, no gene assigned.
- L_Proline [lysosome] <=> L_Proline [cytosol]. L_Proline@A <=> L_Proline@B, no gene assigned.
- L_Proline [outside the cell] + L_Proline [cytosol] + Sodium [outside the cell] <=> L_Proline [cytosol] + L_Proline [outside the cell] + Sodium [cytosol]. L_Proline@ext + L_Proline@cyto + Sodium@ext <=> L_Proline@cyto + L_Proline@ext + Sodium@cyto, no gene assigned.
- L_Proline [cytosol] + Sodium [cytosol] <=> L_Proline [outside the cell] + Sodium [outside the cell]. L_Proline@A + Sodium@A <=> L_Proline@B + Sodium@B, no gene assigned.
- L_Proline [outside the cell] + Sodium [outside the cell] <=> L_Proline [cytosol] + Sodium [cytosol]. L_Proline@ext + Sodium@ext <=> L_Proline@cyto + Sodium@cyto, no gene assigned.
- L_Proline [outside the cell] + L_Asparagine [cytosol] <=> L_Proline [cytosol] + L_Asparagine [outside the cell]. L_Proline@ext + L_Asparagine@cyto <=> L_Proline@cyto + L_Asparagine@ext, no gene assigned.
- L_Asparagine [outside the cell] + L_Proline [cytosol] <=> L_Asparagine [cytosol] + L_Proline [outside the cell]. L_Asparagine@ext + L_Proline@cyto <=> L_Asparagine@cyto + L_Proline@ext, no gene assigned.
- L_Proline [outside the cell] + L_Asparagine [cytosol] <=> L_Proline [cytosol] + L_Asparagine [outside the cell]. L_Proline@ext + L_Asparagine@cyto <=> L_Proline@cyto + L_Asparagine@ext, no gene assigned.
- L_Asparagine [outside the cell] + L_Proline [cytosol] <=> L_Asparagine [cytosol] + L_Proline [outside the cell]. L_Asparagine@ext + L_Proline@cyto <=> L_Asparagine@cyto + L_Proline@ext, no gene assigned.
- L_Proline [outside the cell] + L_Asparagine [cytosol] + Sodium [outside the cell] <=> L_Proline [cytosol] + L_Asparagine [outside the cell] + Sodium [cytosol]. L_Proline@ext + L_Asparagine@cyto + Sodium@ext <=> L_Proline@cyto + L_Asparagine@ext + Sodium@cyto, no gene assigned.
- L_Asparagine [outside the cell] + L_Proline [cytosol] + Sodium [outside the cell] <=> L_Asparagine [cytosol] + L_Proline [outside the cell] + Sodium [cytosol]. L_Asparagine@ext + L_Proline@cyto + Sodium@ext <=> L_Asparagine@cyto + L_Proline@ext + Sodium@cyto, no gene assigned.
- L_Valine [outside the cell] + L_Proline [cytosol] <=> L_Valine [cytosol] + L_Proline [outside the cell]. L_Valine@ext + L_Proline@cyto <=> L_Valine@cyto + L_Proline@ext, no gene assigned.
- L_Proline [outside the cell] + L_Valine [cytosol] <=> L_Proline [cytosol] + L_Valine [outside the cell]. L_Proline@ext + L_Valine@cyto <=> L_Proline@cyto + L_Valine@ext, no gene assigned.
- L_Valine [outside the cell] + L_Proline [cytosol] <=> L_Valine [cytosol] + L_Proline [outside the cell]. L_Valine@ext + L_Proline@cyto <=> L_Valine@cyto + L_Proline@ext, no gene assigned.
- L_Proline [outside the cell] + L_Valine [cytosol] <=> L_Proline [cytosol] + L_Valine [outside the cell]. L_Proline@ext + L_Valine@cyto <=> L_Proline@cyto + L_Valine@ext, no gene assigned.
- L_Proline [outside the cell] + L_Valine [cytosol] + Sodium [outside the cell] <=> L_Proline [cytosol] + L_Valine [outside the cell] + Sodium [cytosol]. L_Proline@ext + L_Valine@cyto + Sodium@ext <=> L_Proline@cyto + L_Valine@ext + Sodium@cyto, no gene assigned.
- L_Valine [outside the cell] + L_Proline [cytosol] + Sodium [outside the cell] <=> L_Valine [cytosol] + L_Proline [outside the cell] + Sodium [cytosol]. L_Valine@ext + L_Proline@cyto + Sodium@ext <=> L_Valine@cyto + L_Proline@ext + Sodium@cyto, no gene assigned.
- L_Threonine [outside the cell] + L_Proline [cytosol] <=> L_Threonine [cytosol] + L_Proline [outside the cell]. L_Threonine@ext + L_Proline@cyto <=> L_Threonine@cyto + L_Proline@ext, no gene assigned.
- L_Proline [outside the cell] + L_Threonine [cytosol] <=> L_Proline [cytosol] + L_Threonine [outside the cell]. L_Proline@ext + L_Threonine@cyto <=> L_Proline@cyto + L_Threonine@ext, no gene assigned.
- L_Threonine [outside the cell] + L_Proline [cytosol] <=> L_Threonine [cytosol] + L_Proline [outside the cell]. L_Threonine@ext + L_Proline@cyto <=> L_Threonine@cyto + L_Proline@ext, no gene assigned.
- L_Proline [outside the cell] + L_Threonine [cytosol] <=> L_Proline [cytosol] + L_Threonine [outside the cell]. L_Proline@ext + L_Threonine@cyto <=> L_Proline@cyto + L_Threonine@ext, no gene assigned.
- L_Proline [outside the cell] + L_Threonine [cytosol] + Sodium [outside the cell] <=> L_Proline [cytosol] + L_Threonine [outside the cell] + Sodium [cytosol]. L_Proline@ext + L_Threonine@cyto + Sodium@ext <=> L_Proline@cyto + L_Threonine@ext + Sodium@cyto, no gene assigned.
- L_Threonine [outside the cell] + L_Proline [cytosol] + Sodium [outside the cell] <=> L_Threonine [cytosol] + L_Proline [outside the cell] + Sodium [cytosol]. L_Threonine@ext + L_Proline@cyto + Sodium@ext <=> L_Threonine@cyto + L_Proline@ext + Sodium@cyto, no gene assigned.
- L_Homoserine [outside the cell] + L_Proline [cytosol] <=> L_Homoserine [cytosol] + L_Proline [outside the cell]. L_Homoserine@ext + L_Proline@cyto <=> L_Homoserine@cyto + L_Proline@ext, no gene assigned.
- L_Proline [outside the cell] + L_Homoserine [cytosol] <=> L_Proline [cytosol] + L_Homoserine [outside the cell]. L_Proline@ext + L_Homoserine@cyto <=> L_Proline@cyto + L_Homoserine@ext, no gene assigned.
- L_Homoserine [outside the cell] + L_Proline [cytosol] <=> L_Homoserine [cytosol] + L_Proline [outside the cell]. L_Homoserine@ext + L_Proline@cyto <=> L_Homoserine@cyto + L_Proline@ext, no gene assigned.
- L_Proline [outside the cell] + L_Homoserine [cytosol] + Sodium [outside the cell] <=> L_Proline [cytosol] + L_Homoserine [outside the cell] + Sodium [cytosol]. L_Proline@ext + L_Homoserine@cyto + Sodium@ext <=> L_Proline@cyto + L_Homoserine@ext + Sodium@cyto, no gene assigned.
- L_Homoserine [outside the cell] + L_Proline [cytosol] + Sodium [outside the cell] <=> L_Homoserine [cytosol] + L_Proline [outside the cell] + Sodium [cytosol]. L_Homoserine@ext + L_Proline@cyto + Sodium@ext <=> L_Homoserine@cyto + L_Proline@ext + Sodium@cyto, no gene assigned.
- L_Citrulline [outside the cell] + L_Proline [cytosol] <=> L_Citrulline [cytosol] + L_Proline [outside the cell]. L_Citrulline@ext + L_Proline@cyto <=> L_Citrulline@cyto + L_Proline@ext, no gene assigned.
- L_Proline [outside the cell] + Sodium [outside the cell] + L_Citrulline [cytosol] <=> L_Proline [cytosol] + Sodium [cytosol] + L_Citrulline [outside the cell]. L_Proline@ext + Sodium@ext + L_Citrulline@cyto <=> L_Proline@cyto + Sodium@cyto + L_Citrulline@ext, no gene assigned.
- L_Isoleucine [outside the cell] + L_Proline [cytosol] <=> L_Isoleucine [cytosol] + L_Proline [outside the cell]. L_Isoleucine@ext + L_Proline@cyto <=> L_Isoleucine@cyto + L_Proline@ext, no gene assigned.
- L_Proline [outside the cell] + L_Isoleucine [cytosol] <=> L_Proline [cytosol] + L_Isoleucine [outside the cell]. L_Proline@ext + L_Isoleucine@cyto <=> L_Proline@cyto + L_Isoleucine@ext, no gene assigned.
- L_Proline [outside the cell] + L_Isoleucine [cytosol] + Sodium [outside the cell] <=> L_Proline [cytosol] + L_Isoleucine [outside the cell] + Sodium [cytosol]. L_Proline@ext + L_Isoleucine@cyto + Sodium@ext <=> L_Proline@cyto + L_Isoleucine@ext + Sodium@cyto, no gene assigned.
- L_Isoleucine [outside the cell] + L_Proline [cytosol] + Sodium [outside the cell] <=> L_Isoleucine [cytosol] + L_Proline [outside the cell] + Sodium [cytosol]. L_Isoleucine@ext + L_Proline@cyto + Sodium@ext <=> L_Isoleucine@cyto + L_Proline@ext + Sodium@cyto, no gene assigned.
- L_Isoleucine [outside the cell] + L_Asparagine [cytosol] <=> L_Isoleucine [cytosol] + L_Asparagine [outside the cell]. L_Isoleucine@ext + L_Asparagine@cyto <=> L_Isoleucine@cyto + L_Asparagine@ext, no gene assigned.
- L_Asparagine [outside the cell] <=> L_Asparagine [cytosol]. L_Asparagine@ext <=> L_Asparagine@cyto, no gene assigned.
- L_Asparagine [cytosol] => L_Asparagine [mitochondrium]. L_Asparagine@A __> L_Asparagine@B, no gene assigned.
- L_Asparagine [outside the cell] + L_Asparagine [cytosol] + Sodium [outside the cell] <=> L_Asparagine [cytosol] + L_Asparagine [outside the cell] + Sodium [cytosol]. L_Asparagine@ext + L_Asparagine@cyto + Sodium@ext <=> L_Asparagine@cyto + L_Asparagine@ext + Sodium@cyto, no gene assigned.
- L_Asparagine [outside the cell] + Sodium [outside the cell] <=> L_Asparagine [cytosol] + Sodium [cytosol]. L_Asparagine@ext + Sodium@ext <=> L_Asparagine@cyto + Sodium@cyto, no gene assigned.
- Sodium [cytosol] + L_Asparagine [cytosol] <=> Sodium [outside the cell] + L_Asparagine [outside the cell]. Sodium@B + L_Asparagine@B <=> Sodium@A + L_Asparagine@A, no gene assigned.
- L_Valine [outside the cell] + L_Asparagine [cytosol] <=> L_Valine [cytosol] + L_Asparagine [outside the cell]. L_Valine@ext + L_Asparagine@cyto <=> L_Valine@cyto + L_Asparagine@ext, no gene assigned.
- L_Asparagine [outside the cell] + L_Valine [cytosol] <=> L_Asparagine [cytosol] + L_Valine [outside the cell]. L_Asparagine@ext + L_Valine@cyto <=> L_Asparagine@cyto + L_Valine@ext, no gene assigned.
- L_Valine [outside the cell] + L_Asparagine [cytosol] <=> L_Valine [cytosol] + L_Asparagine [outside the cell]. L_Valine@ext + L_Asparagine@cyto <=> L_Valine@cyto + L_Asparagine@ext, no gene assigned.
- L_Asparagine [outside the cell] + L_Valine [cytosol] <=> L_Asparagine [cytosol] + L_Valine [outside the cell]. L_Asparagine@ext + L_Valine@cyto <=> L_Asparagine@cyto + L_Valine@ext, no gene assigned.
- L_Asparagine [outside the cell] + L_Valine [cytosol] + Sodium [outside the cell] <=> L_Asparagine [cytosol] + L_Valine [outside the cell] + Sodium [cytosol]. L_Asparagine@ext + L_Valine@cyto + Sodium@ext <=> L_Asparagine@cyto + L_Valine@ext + Sodium@cyto, no gene assigned.
- L_Valine [outside the cell] + L_Asparagine [cytosol] + Sodium [outside the cell] <=> L_Valine [cytosol] + L_Asparagine [outside the cell] + Sodium [cytosol]. L_Valine@ext + L_Asparagine@cyto + Sodium@ext <=> L_Valine@cyto + L_Asparagine@ext + Sodium@cyto, no gene assigned.
- L_Threonine [outside the cell] + L_Asparagine [cytosol] <=> L_Threonine [cytosol] + L_Asparagine [outside the cell]. L_Threonine@ext + L_Asparagine@cyto <=> L_Threonine@cyto + L_Asparagine@ext, no gene assigned.
- L_Asparagine [outside the cell] + L_Threonine [cytosol] <=> L_Asparagine [cytosol] + L_Threonine [outside the cell]. L_Asparagine@ext + L_Threonine@cyto <=> L_Asparagine@cyto + L_Threonine@ext, no gene assigned.
- L_Threonine [outside the cell] + L_Asparagine [cytosol] <=> L_Threonine [cytosol] + L_Asparagine [outside the cell]. L_Threonine@ext + L_Asparagine@cyto <=> L_Threonine@cyto + L_Asparagine@ext, no gene assigned.
- L_Asparagine [outside the cell] + L_Threonine [cytosol] <=> L_Asparagine [cytosol] + L_Threonine [outside the cell]. L_Asparagine@ext + L_Threonine@cyto <=> L_Asparagine@cyto + L_Threonine@ext, no gene assigned.
- L_Asparagine [outside the cell] + L_Threonine [cytosol] + Sodium [outside the cell] <=> L_Asparagine [cytosol] + L_Threonine [outside the cell] + Sodium [cytosol]. L_Asparagine@ext + L_Threonine@cyto + Sodium@ext <=> L_Asparagine@cyto + L_Threonine@ext + Sodium@cyto, no gene assigned.
- L_Threonine [outside the cell] + L_Asparagine [cytosol] + Sodium [outside the cell] <=> L_Threonine [cytosol] + L_Asparagine [outside the cell] + Sodium [cytosol]. L_Threonine@ext + L_Asparagine@cyto + Sodium@ext <=> L_Threonine@cyto + L_Asparagine@ext + Sodium@cyto, no gene assigned.
- L_Homoserine [outside the cell] + L_Asparagine [cytosol] <=> L_Homoserine [cytosol] + L_Asparagine [outside the cell]. L_Homoserine@ext + L_Asparagine@cyto <=> L_Homoserine@cyto + L_Asparagine@ext, no gene assigned.
- L_Asparagine [outside the cell] + L_Homoserine [cytosol] <=> L_Asparagine [cytosol] + L_Homoserine [outside the cell]. L_Asparagine@ext + L_Homoserine@cyto <=> L_Asparagine@cyto + L_Homoserine@ext, no gene assigned.
- L_Homoserine [outside the cell] + L_Asparagine [cytosol] <=> L_Homoserine [cytosol] + L_Asparagine [outside the cell]. L_Homoserine@ext + L_Asparagine@cyto <=> L_Homoserine@cyto + L_Asparagine@ext, no gene assigned.
- L_Asparagine [outside the cell] + L_Homoserine [cytosol] + Sodium [outside the cell] <=> L_Asparagine [cytosol] + L_Homoserine [outside the cell] + Sodium [cytosol]. L_Asparagine@ext + L_Homoserine@cyto + Sodium@ext <=> L_Asparagine@cyto + L_Homoserine@ext + Sodium@cyto, no gene assigned.
- L_Homoserine [outside the cell] + L_Asparagine [cytosol] + Sodium [outside the cell] <=> L_Homoserine [cytosol] + L_Asparagine [outside the cell] + Sodium [cytosol]. L_Homoserine@ext + L_Asparagine@cyto + Sodium@ext <=> L_Homoserine@cyto + L_Asparagine@ext + Sodium@cyto, no gene assigned.
- L_Citrulline [outside the cell] + L_Asparagine [cytosol] <=> L_Citrulline [cytosol] + L_Asparagine [outside the cell]. L_Citrulline@ext + L_Asparagine@cyto <=> L_Citrulline@cyto + L_Asparagine@ext, no gene assigned.
- L_Asparagine [outside the cell] + Sodium [outside the cell] + L_Citrulline [cytosol] <=> L_Asparagine [cytosol] + Sodium [cytosol] + L_Citrulline [outside the cell]. L_Asparagine@ext + Sodium@ext + L_Citrulline@cyto <=> L_Asparagine@cyto + Sodium@cyto + L_Citrulline@ext, no gene assigned.
- L_Asparagine [outside the cell] + L_Isoleucine [cytosol] <=> L_Asparagine [cytosol] + L_Isoleucine [outside the cell]. L_Asparagine@ext + L_Isoleucine@cyto <=> L_Asparagine@cyto + L_Isoleucine@ext, no gene assigned.
- L_Isoleucine [outside the cell] + L_Asparagine [cytosol] <=> L_Isoleucine [cytosol] + L_Asparagine [outside the cell]. L_Isoleucine@ext + L_Asparagine@cyto <=> L_Isoleucine@cyto + L_Asparagine@ext, no gene assigned.
- L_Asparagine [outside the cell] + L_Isoleucine [cytosol] <=> L_Asparagine [cytosol] + L_Isoleucine [outside the cell]. L_Asparagine@ext + L_Isoleucine@cyto <=> L_Asparagine@cyto + L_Isoleucine@ext, no gene assigned.
- L_Asparagine [outside the cell] + L_Isoleucine [cytosol] + Sodium [outside the cell] <=> L_Asparagine [cytosol] + L_Isoleucine [outside the cell] + Sodium [cytosol]. L_Asparagine@ext + L_Isoleucine@cyto + Sodium@ext <=> L_Asparagine@cyto + L_Isoleucine@ext + Sodium@cyto, no gene assigned.
- L_Isoleucine [outside the cell] + L_Asparagine [cytosol] + Sodium [outside the cell] <=> L_Isoleucine [cytosol] + L_Asparagine [outside the cell] + Sodium [cytosol]. L_Isoleucine@ext + L_Asparagine@cyto + Sodium@ext <=> L_Isoleucine@cyto + L_Asparagine@ext + Sodium@cyto, no gene assigned.
- L_Valine [outside the cell] + L_Isoleucine [cytosol] <=> L_Valine [cytosol] + L_Isoleucine [outside the cell]. L_Valine@ext + L_Isoleucine@cyto <=> L_Valine@cyto + L_Isoleucine@ext, no gene assigned.
- L_Valine [outside the cell] <=> L_Valine [cytosol]. L_Valine@ext <=> L_Valine@cyto, no gene assigned.
- L_Valine [cytosol] => L_Valine [mitochondrium]. L_Valine@A __> L_Valine@B, no gene assigned.
- L_Valine [outside the cell] + L_Valine [cytosol] + Sodium [outside the cell] <=> L_Valine [cytosol] + L_Valine [outside the cell] + Sodium [cytosol]. L_Valine@ext + L_Valine@cyto + Sodium@ext <=> L_Valine@cyto + L_Valine@ext + Sodium@cyto, no gene assigned.
- L_Valine [cytosol] + Sodium [cytosol] <=> L_Valine [outside the cell] + Sodium [outside the cell]. L_Valine@B + Sodium@B <=> L_Valine@A + Sodium@A, no gene assigned.
- L_Valine [outside the cell] + L_Threonine [cytosol] <=> L_Valine [cytosol] + L_Threonine [outside the cell]. L_Valine@ext + L_Threonine@cyto <=> L_Valine@cyto + L_Threonine@ext, no gene assigned.
- L_Threonine [outside the cell] + L_Valine [cytosol] <=> L_Threonine [cytosol] + L_Valine [outside the cell]. L_Threonine@ext + L_Valine@cyto <=> L_Threonine@cyto + L_Valine@ext, no gene assigned.
- L_Valine [outside the cell] + L_Threonine [cytosol] <=> L_Valine [cytosol] + L_Threonine [outside the cell]. L_Valine@ext + L_Threonine@cyto <=> L_Valine@cyto + L_Threonine@ext, no gene assigned.
- L_Valine [outside the cell] + L_Threonine [cytosol] + Sodium [outside the cell] <=> L_Valine [cytosol] + L_Threonine [outside the cell] + Sodium [cytosol]. L_Valine@ext + L_Threonine@cyto + Sodium@ext <=> L_Valine@cyto + L_Threonine@ext + Sodium@cyto, no gene assigned.
- L_Threonine [outside the cell] + L_Valine [cytosol] + Sodium [outside the cell] <=> L_Threonine [cytosol] + L_Valine [outside the cell] + Sodium [cytosol]. L_Threonine@ext + L_Valine@cyto + Sodium@ext <=> L_Threonine@cyto + L_Valine@ext + Sodium@cyto, no gene assigned.
- L_Homoserine [outside the cell] + L_Valine [cytosol] <=> L_Homoserine [cytosol] + L_Valine [outside the cell]. L_Homoserine@ext + L_Valine@cyto <=> L_Homoserine@cyto + L_Valine@ext, no gene assigned.
- L_Valine [outside the cell] + L_Homoserine [cytosol] <=> L_Valine [cytosol] + L_Homoserine [outside the cell]. L_Valine@ext + L_Homoserine@cyto <=> L_Valine@cyto + L_Homoserine@ext, no gene assigned.
- L_Homoserine [outside the cell] + L_Valine [cytosol] <=> L_Homoserine [cytosol] + L_Valine [outside the cell]. L_Homoserine@ext + L_Valine@cyto <=> L_Homoserine@cyto + L_Valine@ext, no gene assigned.
- L_Valine [outside the cell] + L_Homoserine [cytosol] + Sodium [outside the cell] <=> L_Valine [cytosol] + L_Homoserine [outside the cell] + Sodium [cytosol]. L_Valine@ext + L_Homoserine@cyto + Sodium@ext <=> L_Valine@cyto + L_Homoserine@ext + Sodium@cyto, no gene assigned.
- L_Homoserine [outside the cell] + L_Valine [cytosol] + Sodium [outside the cell] <=> L_Homoserine [cytosol] + L_Valine [outside the cell] + Sodium [cytosol]. L_Homoserine@ext + L_Valine@cyto + Sodium@ext <=> L_Homoserine@cyto + L_Valine@ext + Sodium@cyto, no gene assigned.
- L_Citrulline [outside the cell] + L_Valine [cytosol] <=> L_Citrulline [cytosol] + L_Valine [outside the cell]. L_Citrulline@ext + L_Valine@cyto <=> L_Citrulline@cyto + L_Valine@ext, no gene assigned.
- L_Valine [outside the cell] + Sodium [outside the cell] + L_Citrulline [cytosol] <=> L_Valine [cytosol] + Sodium [cytosol] + L_Citrulline [outside the cell]. L_Valine@ext + Sodium@ext + L_Citrulline@cyto <=> L_Valine@cyto + Sodium@cyto + L_Citrulline@ext, no gene assigned.
- L_Isoleucine [outside the cell] + L_Valine [cytosol] <=> L_Isoleucine [cytosol] + L_Valine [outside the cell]. L_Isoleucine@ext + L_Valine@cyto <=> L_Isoleucine@cyto + L_Valine@ext, no gene assigned.
- L_Valine [outside the cell] + L_Isoleucine [cytosol] <=> L_Valine [cytosol] + L_Isoleucine [outside the cell]. L_Valine@ext + L_Isoleucine@cyto <=> L_Valine@cyto + L_Isoleucine@ext, no gene assigned.
- L_Valine [outside the cell] + L_Isoleucine [cytosol] + Sodium [outside the cell] <=> L_Valine [cytosol] + L_Isoleucine [outside the cell] + Sodium [cytosol]. L_Valine@ext + L_Isoleucine@cyto + Sodium@ext <=> L_Valine@cyto + L_Isoleucine@ext + Sodium@cyto, no gene assigned.